Pathway: Caprolactam degradation - Brucella melitensis M5-90
KEGG pathway bmg00930
Organism: Brucella melitensis M5-90 (Prokaryotes > Bacteria > Alphaproteobacteria > Brucella)
The steps and any description are KEGG's general ones. This genome's genes are matched to them by orthology.
Class: Metabolism > Xenobiotics biodegradation and metabolism

Reactions:
  Adipyl-CoA => 5-Carboxy-2-pentenoyl-CoA. Adipyl-CoA + FAD <=> 5-Carboxy-2-pentenoyl-CoA + FADH2 (R06943, EC 1.3.99.-). Catalysed by acyl-CoA dehydrogenase: BM590_B0214, BM590_B1076.
  5-Carboxy-2-pentenoyl-CoA => (3S)-3-Hydroxyadipyl-CoA. 5-Carboxy-2-pentenoyl-CoA + H2O <=> (3S)-3-Hydroxyadipyl-CoA (R06942, EC 4.2.1.17). Catalysed by enoyl-CoA hydratase: BM590_A2172, BM590_B0216, BM590_B1077; 3-hydroxyacyl-CoA dehydrogenase / enoyl-CoA hydratase / 3-hydroxybutyryl-CoA epimerase: BM590_B0759.
  (3S)-3-Hydroxyadipyl-CoA => 3-Oxoadipyl-CoA. (3S)-3-Hydroxyadipyl-CoA + NAD+ <=> 3-Oxoadipyl-CoA + NADH + H+ (R06941, EC 1.1.1.35). Catalysed by 3-hydroxyacyl-CoA dehydrogenase / enoyl-CoA hydratase / 3-hydroxybutyryl-CoA epimerase: BM590_B0759.
